One subsystem of SRR9205777.asm1 (Gibbons-Lab/2021_microbiome_course_data), a genome-scale metabolic model of an organism or community that the file does not name: 6 reactions and 5 genes.
The model file names no subsystems; reactions are grouped by the subsystem or pathway that their identifiers have in BiGG, VMH, KEGG or MetaCyc, so a group may be only a fragment of its pathway.

1. ABG4t2
   4-aminobenzoate-glutamate [extracellular space] + H+ [extracellular space] => 4-aminobenzoate-glutamate [cytosol] + H+ [cytosol]
   Genes: k141_44_3

2. CAt6
   Calcium [cytosol] + Sodium [extracellular space] <=> Calcium [extracellular space] + Sodium [cytosol]
   Genes: k141_13_4

3. GALt2_3
   Beta D-Galactose [extracellular space] + H+ [extracellular space] => Beta D-Galactose [cytosol] + H+ [cytosol]

4. NAt6
   H+ [extracellular space] + Sodium [extracellular space] => H+ [cytosol] + Sodium [cytosol]
   Genes: k141_48_62 or k141_71_70

5. D sorbitol transport in via proton symport
   H+ [extracellular space] + D-Sorbitol [extracellular space] => H+ [cytosol] + D-Sorbitol [cytosol]

6. Major Facilitator(MFS) TCDB:2.A.1.14.6
   Sodium [extracellular space] + Phosphate [extracellular space] => Sodium [cytosol] + Phosphate [cytosol]
   Genes: k141_66_47

Genes: k141_44_3, k141_13_4, k141_48_62, k141_71_70, k141_66_47

Subsystem: Secondary transporters